KBase model GCF_001484935.1: Glycine, serine and threonine metabolism
Organism: Acinetobacter johnsonii XBB1
21 reactions and 25 genes.
The model file names no subsystems; reactions are grouped by the subsystem or pathway that their identifiers have in BiGG, VMH, KEGG or MetaCyc, so a group may be only a fragment of its pathway.

1. ATP:L-aspartate 4-phosphotransferase (rxn00337_c0), EC 2.7.2.4
   ATP + L-Aspartate <-> ADP + 4-Phospho-L-aspartate  (cytosol)
   Genes: RZ95_RS05325

2. L-Aspartate-4-semialdehyde:NADP+ oxidoreductase (phosphorylating) (rxn01643_c0), EC 1.2.1.11
   NADPH + H+ + 4-Phospho-L-aspartate -> NADP + Phosphate + L-Aspartate4-semialdehyde  (cytosol)
   Genes: RZ95_RS14705

3. L-Homoserine:NAD+ oxidoreductase (rxn01301_c0), EC 1.1.1.3
   NAD + L-Homoserine <-> NADH + H+ + L-Aspartate4-semialdehyde  (cytosol)
   Genes: RZ95_RS15740

4. L-Homoserine:NADP+ oxidoreductase (rxn01302_c0), EC 1.1.1.3
   NADP + L-Homoserine <-> NADPH + H+ + L-Aspartate4-semialdehyde  (cytosol)
   Genes: RZ95_RS15740

5. ATP:(R)-glycerate 3-phosphotransferase (rxn01102_c0), EC 2.7.1.31
   ATP + Glycerate <-> ADP + H+ + 3-Phosphoglycerate  (cytosol)
   Genes: RZ95_RS14635

6. 3-Phospho-D-glycerate:NAD+ 2-oxidoreductase (rxn01101_c0), EC 1.1.1.95
   NAD + 3-Phosphoglycerate <-> NADH + H+ + 3-Phosphonooxypyruvate  (cytosol)
   Genes: RZ95_RS01680 and RZ95_RS14965

7. 3-Phosphoserine:2-oxoglutarate aminotransferase (rxn02914_c0), EC 2.6.1.52
   2-Oxoglutarate + phosphoserine <-> L-Glutamate + 3-Phosphonooxypyruvate  (cytosol)
   Genes: RZ95_RS04810

8. glycine:oxygen oxidoreductase (deaminating) (rxn00269_c0), EC 1.4.3.19, 1.4.3.2, 1.4.3.3
   H2O + O2 + Glycine -> NH3 + H2O2 + Glyoxalate  (cytosol)
   Genes: RZ95_RS13240

9. D-Glycerate:NADP+ 2-oxidoreductase (rxn01013_c0), EC 1.1.1.79, 1.1.1.81
   NADP + Glycerate <-> NADPH + H+ + Hydroxypyruvate  (cytosol)
   Genes: RZ95_RS05650

10. D-Glycerate:NAD+ 2-oxidoreductase (rxn01011_c0), EC 1.1.1.26, 1.1.1.29, 1.1.1.81
   NAD + Glycerate <-> NADH + H+ + Hydroxypyruvate  (cytosol)
   Genes: RZ95_RS05650

11. ATP:L-homoserine O-phosphotransferase (rxn01300_c0), EC 2.7.1.39
   ATP + L-Homoserine <-> ADP + H+ + O-Phospho-L-homoserine  (cytosol)
   Genes: RZ95_RS01240 and RZ95_RS12550

12. O-phospho-L-homoserine phosphate-lyase (adding water;L-threonine-forming) (rxn01069_c0), EC 4.2.3.1, 4.2.99.2
   H2O + O-Phospho-L-homoserine -> Phosphate + L-Threonine  (cytosol)
   Genes: RZ95_RS15745

13. L-threonine ammonia-lyase (2-oxobutanoate-forming) (rxn00737_c0), EC 4.3.1.19
   L-Threonine -> NH3 + 2-Oxobutyrate  (cytosol)
   Genes: RZ95_RS06855

14. O-phospho-L-serine phosphohydrolase (rxn00420_c0), EC 3.1.3.3
   H2O + phosphoserine -> Phosphate + L-Serine  (cytosol)
   Genes: RZ95_RS00405 and RZ95_RS09960 and RZ95_RS12550 and RZ95_RS14790

15. 5,10-Methylenetetrahydrofolate:glycine hydroxymethyltransferase (rxn00692_c0), EC 2.1.2.1
   H2O + Glycine + 5-10-Methylenetetrahydrofolate <-> L-Serine + Tetrahydrofolate  (cytosol)
   Genes: RZ95_RS05060

16. L-serine hydro-lyase [adding 1-C-(indol-3-yl)glycerol 3-phosphate; L-tryptophan and glyceraldehyde-3-phosphate-forming] (rxn01964_c0), EC 4.2.1.20
   L-Serine + Indoleglycerol phosphate -> H2O + L-Tryptophan + Glyceraldehyde3-phosphate  (cytosol)
   Genes: RZ95_RS02950 and RZ95_RS13070 and RZ95_RS13065 and RZ95_RS02920

17. S-aminomethyldihydrolipoylprotein:(6S)-tetrahydrofolate aminomethyltransferase (ammonia-forming) (rxn06600_c0), EC 2.1.2.10
   Tetrahydrofolate + S-Aminomethyldihydrolipoylprotein -> NH3 + 5-10-Methylenetetrahydrofolate + Dihydrolipolprotein  (cytosol)
   Genes: RZ95_RS09050

18. dihydrolipoylprotein:NAD+ oxidoreductase (rxn06493_c0), EC 1.8.1.4
   NAD + Dihydrolipolprotein <-> NADH + H+ + Lipoylprotein  (cytosol)
   Genes: RZ95_RS02355 or RZ95_RS09050 or RZ95_RS09050

19. choline dehydrogenase (rxn10770_c0), EC 1.1.1.1
   NAD + Choline <-> NADH + H+ + Betaine aldehyde  (cytosol)
   Genes: RZ95_RS06760

20. p-cumic alcohol:NAD+ oxidoreductase (rxn01867_c0), EC 1.2.1.8
   H2O + NAD + Betaine aldehyde -> NADH + 2 H+ + BET  (cytosol)
   Genes: RZ95_RS06765

21. p-Cumic alcohol:NADP+ oxidoreductase (rxn01868_c0), EC 1.2.1.8
   H2O + NADP + Betaine aldehyde -> NADPH + 2 H+ + BET  (cytosol)
   Genes: RZ95_RS06765

Genes: RZ95_RS06765, RZ95_RS02355, RZ95_RS09050, RZ95_RS05325, RZ95_RS14635, RZ95_RS05060, RZ95_RS13240, RZ95_RS15740, RZ95_RS14705, RZ95_RS06855, RZ95_RS05650, RZ95_RS01240, RZ95_RS12550, RZ95_RS00405, RZ95_RS09960, RZ95_RS14790, RZ95_RS15745, RZ95_RS01680, RZ95_RS14965, RZ95_RS06760, RZ95_RS02950, RZ95_RS13070, RZ95_RS13065, RZ95_RS02920, RZ95_RS04810